Pathway: Taurine and hypotaurine metabolism - Bacillus sp. LM 4-2
KEGG pathway balm00430
Organism: Bacillus sp. LM 4-2 (Prokaryotes > Bacteria > Bacilli > Bacillus)
The steps and any description are KEGG's general ones. This genome's genes are matched to them by orthology.
Class: Metabolism > Metabolism of other amino acids

[Phosphate acetyltransferase-acetate kinase pathway, acetyl-CoA => acetate (module M00579, complete in this genome)]
(1) Acetyl-CoA <=> Acetyl phosphate. Acetyl-CoA + Orthophosphate <=> CoA + Acetyl phosphate (R00230, EC 2.3.1.8). Catalysed by phosphate acetyltransferase: BsLM_3796.
(2) Acetyl phosphate <=> Acetate. ATP + Acetate <=> ADP + Acetyl phosphate (R00315, EC 2.7.2.1). Catalysed by acetate kinase: BsLM_2930.

[Further reactions]
* L-Cysteine => 3-Sulfino-L-alanine. L-Cysteine + Oxygen <=> 3-Sulfino-L-alanine (R00893, EC 1.13.11.20). Catalysed by cysteine dioxygenase: BsLM_3102.
* L-Glutamate => 2-Oxoglutarate. L-Glutamate + NAD+ + H2O <=> 2-Oxoglutarate + Ammonia + NADH + H+ (R00243, EC 1.4.1.2). Catalysed by glutamate dehydrogenase: BsLM_3811, BsLM_2242.
* Taurine => 5-L-Glutamyl-taurine. (5-L-Glutamyl)-peptide + Taurine <=> Peptide + 5-L-Glutamyl-taurine (R01687, EC 2.3.2.2). Catalysed by gamma-glutamyltranspeptidase / glutathione hydrolase: BsLM_1953.
* Taurine + Pyruvate <=> Sulfoacetaldehyde + L-Alanine (R05652, EC 2.6.1.77). Catalysed by taurine-pyruvate aminotransferase: BsLM_0965.
* L-Alanine <=> Pyruvate. L-Alanine + NAD+ + H2O <=> Pyruvate + Ammonia + NADH + H+ (R00396, EC 1.4.1.1). Catalysed by alanine dehydrogenase: BsLM_3188.

[Modules complete in this genome]
* Phosphate acetyltransferase-acetate kinase pathway, acetyl-CoA => acetate (M00579)
